One subsystem of AGORA2 Vibrio parahaemolyticus FORC 008, a genome-scale metabolic model of Vibrio parahaemolyticus FORC 008, version 2.01: 7 reactions and 8 genes.

1. 5 carboxymethyl 2 hydroxymuconate delta isomerase, EC 5.3.3.10
   5-Carboxymethyl-2-hydroxymuconate ⇌ 5-Carboxy-2-oxohept-3-enedioate  (cytosol)
   Genes: Vibrio_parahaemolyticus_FORC_008__.RAST.CDS.2776

2. phenylacetate-CoA ligase (hydroxyphenylacetate), EC 6.2.1.-
   4-hydroxyphenylacetate + ATP + CoA ⇌ AMP + 4-Hydroxyphenylacetyl-CoA + Diphosphate  (cytosol)

3. indolepyruvate ferredoxin oxidoreductase (hydroxyphenylpyvurate), EC 1.2.7.8
   3-(4-hydroxyphenyl)pyruvate + CoA + Oxidized ferredoxin + H+ ⇌ CO2 + Reduced ferredoxin + 4-Hydroxyphenylacetyl-CoA  (cytosol)

4. prephenate dehydrogenase, EC 1.3.1.12
   NAD+ + Prephenate → 3-(4-hydroxyphenyl)pyruvate + CO2 + NADH  (cytosol)
   Genes: Vibrio_parahaemolyticus_FORC_008__.RAST.CDS.2507

5. 4-Hydroxyphenylpyruvate:Oxygen Oxidoreductase, EC 1.13.11.27
   3-(4-hydroxyphenyl)pyruvate + O2 → CO2 + homogentisate  (cytosol)
   Genes: Vibrio_parahaemolyticus_FORC_008__.RAST.CDS.1718

6. Tyrosine Transaminase, EC 2.6.1.1, 2.6.1.5, 2.6.1.57, 2.6.1.9
   2-Oxoglutarate + L-tyrosine ⇌ 3-(4-hydroxyphenyl)pyruvate + L-glutamate  (cytosol)
   Genes: (Vibrio_parahaemolyticus_FORC_008__.RAST.CDS.3951 or Vibrio_parahaemolyticus_FORC_008__.RAST.CDS.2125 or Vibrio_parahaemolyticus_FORC_008__.RAST.CDS.1113) or (unknown gene and (Vibrio_parahaemolyticus_FORC_008__.RAST.CDS.2785 or Vibrio_parahaemolyticus_FORC_008__.RAST.CDS.1930))

7. PrephenateNADP+ oxidoreductase(decarboxylating), EC 1.3.1.13
   NADP+ + Prephenate → 3-(4-hydroxyphenyl)pyruvate + CO2 + NADPH  (cytosol)
   Genes: Vibrio_parahaemolyticus_FORC_008__.RAST.CDS.2507

Subsystem: Tyrosine metabolism